One subsystem of Lactobacillus iners SPIN 1401G (Tjmoutinho/Lactobacillus), a genome-scale metabolic model of Lactobacillus iners SPIN 1401G: 3 reactions and 2 genes.
The model file names no subsystems; reactions are grouped by the subsystem or pathway that their identifiers have in BiGG, VMH, KEGG or MetaCyc, so a group may be only a fragment of its pathway.

- L-Glutamate <-> D-Glutamate in the cytosol. glutamate racemase (EC 5.1.1.3), encoded by 879295_._3_._peg_._42.
- ATP + D-Glutamate + UDP-N-acetylmuramoyl-L-alanine -> ADP + Phosphate + H+ + UDP-N-acetylmuramoyl-L-alanyl-D-glutamate in the cytosol. UDP-N-acetylmuramoyl-L-alanine:D-glutamate ligase(ADP-forming) (EC 6.3.2.9), encoded by 879295_._3_._peg_._1043.
- ATP + L-Alanine + UDP-MurNAc -> ADP + Phosphate + H+ + UDP-N-acetylmuramoyl-L-alanine in the cytosol. UDP-N-acetylmuramate:L-alanine ligase (ADP-forming) (EC 6.3.2.8), no gene assigned.

Subsystem: D-Glutamine and D-glutamate metabolism